Path2Models BMID000000140917: Atrazine degradation
Organism: Thermococcus onnurineus (strain NA1)
2 reactions and 2 genes.
The model assigns no subsystems; reactions are grouped by the KEGG pathway of their KEGG reaction, so a group may be only a fragment of its pathway. Arrows are two-way because the pipeline did not curate directions.

1. R05572, EC 3.8.1.-
   H2O + deisopropylatrazine <-> H(+) + Cl(-) + 4-amino-6-(ethylamino)-1,3,5-triazin-2-ol  (intracellular)
   Genes: MetaCyc_GC7X_1703_MONOMER

2. urea-1-carboxylate amidohydrolase, EC 3.5.1.54
   3 H(+) + urea-1-carboxylate + H2O <-> 2 CO(2) + 2 NH4(+)  (intracellular)
   Genes: MetaCyc_GC7X_1081_MONOMER